One subsystem of SRR9222326.asm1 (Gibbons-Lab/2021_microbiome_course_data), a genome-scale metabolic model of an organism or community that the file does not name: 3 reactions and 2 genes.
The model file names no subsystems; reactions are grouped by the subsystem or pathway that their identifiers have in BiGG, VMH, KEGG or MetaCyc, so a group may be only a fragment of its pathway.

reaction | equation | compartment | EC | gene rule | PMID
Amidase | Acetamide + H2O => Acetate + Ammonium | cytosol | 3.5.1.4 | k141_109_89 | -
Choline dehydrogenase | Choline + NAD+ => Betaine aldehyde + H+ + NADH | cytosol | 1.1.1.1 | k141_146_8 | -
NH4OH dissociation | H+ + Ammonium hydroxide <=> H2O + Ammonium | cytosol | - | - | -

Genes: k141_109_89, k141_146_8

Subsystem: Other Amino Acid Metabolism